Lactobacillus salivarius strain AH4331 (Tjmoutinho/Lactobacillus): Galactose metabolism
Organism: Ligilactobacillus salivarius
13 reactions and 16 genes.
The model file names no subsystems; reactions are grouped by the subsystem or pathway that their identifiers have in BiGG, VMH, KEGG or MetaCyc, so a group may be only a fragment of its pathway.

- UDP-glucose ⇌ UDP-galactose in the cytosol. UDPglucose 4-epimerase (EC 5.1.3.2), encoded by 1624__SBML_DOTCSBML_DOT__peg_._1015 or 1624__SBML_DOTCSBML_DOT__peg_._1585 or 1624__SBML_DOTCSBML_DOT__peg_._354.
- UDP-galactose ⇌ UDP-D-galacto-1,4-furanose in the cytosol. UDP-D-galactopyranose furanomutase (EC 5.4.99.9), encoded by 1624__SBML_DOTCSBML_DOT__peg_._1616.
- UTP + D-Galactose 1-phosphate ⇌ PPi + UDP-galactose in the cytosol. UTP:alpha-D-galactose-1-phosphate uridylyltransferase (EC 2.7.7.10), encoded by 1624__SBML_DOTCSBML_DOT__peg_._1094 or 1624__SBML_DOTCSBML_DOT__peg_._355.
- NAD + Galactitol 1-phosphate ⇌ NADH + H+ + D-Tagatose 6-phosphate in the cytosol. Galactitol-1-phosphate:NAD oxidoreductase (EC 1.1.1.-, 1.1.1.251), encoded by (1624__SBML_DOTCSBML_DOT__peg_._1975 or 1624__SBML_DOTCSBML_DOT__peg_._1976) or (1624__SBML_DOTCSBML_DOT__peg_._1975 or 1624__SBML_DOTCSBML_DOT__peg_._1976).
- UTP + D-Tagatose 6-phosphate ⇌ UDP + H+ + D-Tagatose 1,6-biphosphate in the cytosol. UTP:D-Tagatose 6-phosphate 1-phosphotransferase (EC 2.7.1.11), encoded by 1624__SBML_DOTCSBML_DOT__peg_._1726 or 1624__SBML_DOTCSBML_DOT__peg_._492.
- CTP + D-Tagatose 6-phosphate ⇌ H+ + CDP + D-Tagatose 1,6-biphosphate in the cytosol. CTP:D-Tagatose 6-phosphate 1-phosphotransferase (EC 2.7.1.11), encoded by 1624__SBML_DOTCSBML_DOT__peg_._1726 or 1624__SBML_DOTCSBML_DOT__peg_._492.
- ATP + D-Tagatose 6-phosphate ⇌ ADP + H+ + D-Tagatose 1,6-biphosphate in the cytosol. ATP:D-tagatose-6-phosphate 1-phosphotransferase (EC 2.7.1.11, 2.7.1.144, 2.7.1.56), encoded by 1624__SBML_DOTCSBML_DOT__peg_._127 or 1624__SBML_DOTCSBML_DOT__peg_._911 or (1624__SBML_DOTCSBML_DOT__peg_._1726 or 1624__SBML_DOTCSBML_DOT__peg_._492) or 1624__SBML_DOTCSBML_DOT__peg_._353.
- ITP + D-Tagatose 6-phosphate ⇌ H+ + IDP + D-Tagatose 1,6-biphosphate in the cytosol. ITP:D-Tagatose 6-phosphate 1-phosphotransferase (EC 2.7.1.11), encoded by 1624__SBML_DOTCSBML_DOT__peg_._1726 or 1624__SBML_DOTCSBML_DOT__peg_._492.
- H2O + Stachyose → Galactose + Melitose in the cytosol. a-galactosidase (stachyose) (EC 3.2.1.22), encoded by 1624__SBML_DOTCSBML_DOT__peg_._1065 or 1624__SBML_DOTCSBML_DOT__peg_._1066 or 1624__SBML_DOTCSBML_DOT__peg_._356.
- H2O + Melibiose ⇌ D-Glucose + Galactose in the cytosol. melibiose galactohydrolase (EC 3.2.1.22), encoded by 1624__SBML_DOTCSBML_DOT__peg_._1065 or 1624__SBML_DOTCSBML_DOT__peg_._1066 or 1624__SBML_DOTCSBML_DOT__peg_._356.
- ATP + Galactose ⇌ ADP + H+ + D-Galactose 1-phosphate in the cytosol. ATP:D-galactose 1-phosphotransferase (EC 2.7.1.6), encoded by 1624__SBML_DOTCSBML_DOT__peg_._353.
- H2O + Melitose → Sucrose + Galactose in the cytosol. Raffinose galactohydrolase (EC 3.2.1.22), encoded by 1624__SBML_DOTCSBML_DOT__peg_._1065 or 1624__SBML_DOTCSBML_DOT__peg_._1066 or 1624__SBML_DOTCSBML_DOT__peg_._356.
- H2O + Manninotriose → Galactose + Melibiose in the cytosol. rxn03838 (EC 3.2.1.22), encoded by 1624__SBML_DOTCSBML_DOT__peg_._1065 or 1624__SBML_DOTCSBML_DOT__peg_._1066 or 1624__SBML_DOTCSBML_DOT__peg_._356.